iML1515_duplicated-2 (brsynth/PINN-v2): Transport, Inner Membrane (part 2 of 3)
Organism: Escherichia coli str. K-12 substr. MG1655
442 reactions and 299 genes.
The model file names no subsystems; reactions are grouped by the subsystem or pathway that their identifiers have in BiGG, VMH, KEGG or MetaCyc, so a group may be only a fragment of its pathway.

reaction | equation | compartment | EC | gene rule | PMID
Phosphatidylglycerophosphate transport via ABC system (n-C18:0, periplasm) | ATP [cytosol] + H2O [cytosol] + Phosphatidylglycerophosphate (dioctadecanoyl, n-C18:0) [cytosol] → ADP [cytosol] + H+ [cytosol] + Phosphatidylglycerophosphate (dioctadecanoyl, n-C18:0) [periplasm] + Phosphate [cytosol] | several | - | msbA | -
Phosphatidate transport via ABC system (n-C14:0, periplasm) | ATP [cytosol] + H2O [cytosol] + 1,2-ditetradecanoyl-sn-glycerol 3-phosphate [cytosol] → ADP [cytosol] + H+ [cytosol] + 1,2-ditetradecanoyl-sn-glycerol 3-phosphate [periplasm] + Phosphate [cytosol] | several | - | msbA | -
1,2 diacylglycerol transport via flipping (periplasm to cytoplasm, n-C12:0) | 1,2-Diacyl-sn-glycerol (didodecanoyl, n-C12:0) [periplasm] → 1,2-Diacyl-sn-glycerol (didodecanoyl, n-C12:0) [cytosol] | several | - | - | -
Phosphatidylglycerol transport via ABC system (n-C12:0, periplasm) | ATP [cytosol] + H2O [cytosol] + Phosphatidylglycerol (didodecanoyl, n-C12:0) [cytosol] → ADP [cytosol] + H+ [cytosol] + Phosphatidylglycerol (didodecanoyl, n-C12:0) [periplasm] + Phosphate [cytosol] | several | - | msbA | -
Phosphatidylethanolamine transport via ABC system (n-C14:0, periplasm) | ATP [cytosol] + H2O [cytosol] + Phosphatidylethanolamine (ditetradecanoyl, n-C14:0) [cytosol] → ADP [cytosol] + H+ [cytosol] + Phosphatidylethanolamine (ditetradecanoyl, n-C14:0) [periplasm] + Phosphate [cytosol] | several | - | msbA | -
2-Acyl-sn-glycero-3-phosphoethanolamine (n-C14:0) transporter via facilitated diffusion (periplasm) | 2-Acyl-sn-glycero-3-phosphoethanolamine (n-C14:0) [periplasm] → 2-Acyl-sn-glycero-3-phosphoethanolamine (n-C14:0) [cytosol] | several | - | lplT | -
2-Acyl-sn-glycero-3-phosphoethanolamine (n-C16:0) transporter via facilitated diffusion (periplasm) | 2-Acyl-sn-glycero-3-phosphoethanolamine (n-C16:0) [periplasm] → 2-Acyl-sn-glycero-3-phosphoethanolamine (n-C16:0) [cytosol] | several | - | lplT | -
2-Acyl-sn-glycero-3-phosphoethanolamine (n-C18:0) transporter via facilitated diffusion (periplasm) | 2-Acyl-sn-glycero-3-phosphoethanolamine (n-C18:0) [periplasm] → 2-Acyl-sn-glycero-3-phosphoethanolamine (n-C18:0) [cytosol] | several | - | lplT | -
2-Acyl-sn-glycero-3-phosphoethanolamine (n-C14:1) transporter via facilitated diffusion (periplasm) | 2-Acyl-sn-glycero-3-phosphoethanolamine (n-C14:1) [periplasm] → 2-Acyl-sn-glycero-3-phosphoethanolamine (n-C14:1) [cytosol] | several | - | lplT | -
2-Acyl-sn-glycero-3-phosphoethanolamine (n-C16:1) transporter via facilitated diffusion (periplasm) | 2-Acyl-sn-glycero-3-phosphoethanolamine (n-C16:1) [periplasm] → 2-Acyl-sn-glycero-3-phosphoethanolamine (n-C16:1) [cytosol] | several | - | lplT | -
2-Acyl-sn-glycero-3-phosphatidate (n-C16:1) transporter via facilitated diffusion (periplasm) | 2-hexadec-9-enoyl-sn-glycerol 3-phosphate [periplasm] → 2-hexadec-9-enoyl-sn-glycerol 3-phosphate [cytosol] | several | - | lplT | -
2-Acyl-sn-glycero-3-phosphatidate (n-C18:1) transporter via facilitated diffusion (periplasm) | 2-octadec-11-enoyl-sn-glycerol 3-phosphate [periplasm] → 2-octadec-11-enoyl-sn-glycerol 3-phosphate [cytosol] | several | - | lplT | -
2-Acyl-sn-glycero-3-phosphoglycerol (n-C12:0) transporter via facilitated diffusion (periplasm) | 2-Acyl-sn-glycero-3-phosphoglycerol (n-C12:0) [periplasm] → 2-Acyl-sn-glycero-3-phosphoglycerol (n-C12:0) [cytosol] | several | - | lplT | -
Phosphatidate transport via ABC system (n-C14:1, periplasm) | ATP [cytosol] + H2O [cytosol] + 1,2-ditetradec-7-enoyl-sn-glycerol 3-phosphate [cytosol] → ADP [cytosol] + H+ [cytosol] + 1,2-ditetradec-7-enoyl-sn-glycerol 3-phosphate [periplasm] + Phosphate [cytosol] | several | - | msbA | -
Phosphatidate transport via ABC system (n-C16:1, periplasm) | ATP [cytosol] + H2O [cytosol] + 1,2-dihexadec-9-enoyl-sn-glycerol 3-phosphate [cytosol] → ADP [cytosol] + H+ [cytosol] + 1,2-dihexadec-9-enoyl-sn-glycerol 3-phosphate [periplasm] + Phosphate [cytosol] | several | - | msbA | -
Phosphatidate transport via ABC system (n-C18:0, periplasm) | ATP [cytosol] + H2O [cytosol] + 1,2-dioctadecanoyl-sn-glycerol 3-phosphate [cytosol] → ADP [cytosol] + H+ [cytosol] + 1,2-dioctadecanoyl-sn-glycerol 3-phosphate [periplasm] + Phosphate [cytosol] | several | - | msbA | -
Phosphatidylethanolamine transport via ABC system (n-C12:0, periplasm) | ATP [cytosol] + H2O [cytosol] + Phosphatidylethanolamine (didodecanoyl, n-C12:0) [cytosol] → ADP [cytosol] + H+ [cytosol] + Phosphatidylethanolamine (didodecanoyl, n-C12:0) [periplasm] + Phosphate [cytosol] | several | - | msbA | -
Phosphatidylethanolamine transport via ABC system (n-C18:0, periplasm) | ATP [cytosol] + H2O [cytosol] + Phosphatidylethanolamine (dioctadecanoyl, n-C18:0) [cytosol] → ADP [cytosol] + H+ [cytosol] + Phosphatidylethanolamine (dioctadecanoyl, n-C18:0) [periplasm] + Phosphate [cytosol] | several | - | msbA | -
Thiol:disulfide reductase (DsbC) | Protein disulfide isomerase II (oxidized) [periplasm] + Fused thiol:disulfide interchange protein (reduced) [cytosol] → Protein disulfide isomerase II (reduced) [periplasm] + Fused thiol:disulfide interchange protein (oxidized) [cytosol] | several | - | dsbC and dsbD | -
L-Cysteinylglycine (Cys-Gly) transport via ABC system (periplasm) | ATP [cytosol] + Cys Gly [periplasm] + H2O [cytosol] → ADP [cytosol] + Cys Gly [cytosol] + H+ [cytosol] + Phosphate [cytosol] | several | - | dppA and dppC and dppB and dppF and dppD | -
2-Acyl-sn-glycero-3-phosphoethanolamine (n-C18:1) transporter via facilitated diffusion (periplasm) | 2-Acyl-sn-glycero-3-phosphoethanolamine (n-C18:1) [periplasm] → 2-Acyl-sn-glycero-3-phosphoethanolamine (n-C18:1) [cytosol] | several | - | lplT | -
2-Acyl-sn-glycero-3-phosphatidate (n-C14:0) transporter via facilitated diffusion (periplasm) | 2-tetradecanoyl-sn-glycerol 3-phosphate [periplasm] → 2-tetradecanoyl-sn-glycerol 3-phosphate [cytosol] | several | - | lplT | -
2-Acyl-sn-glycero-3-phosphatidate (n-C16:0) transporter via facilitated diffusion (periplasm) | 2-hexadecanoyl-sn-glycerol 3-phosphate [periplasm] → 2-hexadecanoyl-sn-glycerol 3-phosphate [cytosol] | several | - | lplT | -
2-Acyl-sn-glycero-3-phosphatidate (n-C18:0) transporter via facilitated diffusion (periplasm) | 2-octadecanoyl-sn-glycerol 3-phosphate [periplasm] → 2-octadecanoyl-sn-glycerol 3-phosphate [cytosol] | several | - | lplT | -
2-Acyl-sn-glycero-3-phosphatidate (n-C14:1) transporter via facilitated diffusion (periplasm) | 2-tetradec-7-enoyl-sn-glycerol 3-phosphate [periplasm] → 2-tetradec-7-enoyl-sn-glycerol 3-phosphate [cytosol] | several | - | lplT | -
Phosphatidylethanolamine transport via ABC system (n-C18:1, periplasm) | ATP [cytosol] + H2O [cytosol] + Phosphatidylethanolamine (dioctadec-11-enoyl, n-C18:1) [cytosol] → ADP [cytosol] + H+ [cytosol] + Phosphatidylethanolamine (dioctadec-11-enoyl, n-C18:1) [periplasm] + Phosphate [cytosol] | several | - | msbA | -
1,2 diacylglycerol transport via flipping (periplasm to cytoplasm, n-C16:1) | 1,2-Diacyl-sn-glycerol (dihexadec-9-enoyl, n-C16:1) [periplasm] → 1,2-Diacyl-sn-glycerol (dihexadec-9-enoyl, n-C16:1) [cytosol] | several | - | - | -
1,2 diacylglycerol transport via flipping (periplasm to cytoplasm, n-C18:1) | 1,2-Diacyl-sn-glycerol (dioctadec-11-enoyl, n-C18:1) [periplasm] → 1,2-Diacyl-sn-glycerol (dioctadec-11-enoyl, n-C18:1) [cytosol] | several | - | - | -
Thiol:disulfide reductase (DsbG) | Fused thiol:disulfide interchange protein (reduced) [cytosol] + Periplasmic disulfide isomerase/thiol-disulphide oxidase (oxidized) [periplasm] → Fused thiol:disulfide interchange protein (oxidized) [cytosol] + Periplasmic disulfide isomerase/thiol-disulphide oxidase (reduced) [periplasm] | several | - | dsbG and dsbD | -
2,3-diaminopropionate transport in via proton symport | 2,3-diaminopropionate [periplasm] + H+ [periplasm] → 2,3-diaminopropionate [cytosol] + H+ [cytosol] | several | - | - | -
D-galactonate transport via proton symport (periplasm) | D-Galactonate [periplasm] + H+ [periplasm] → D-Galactonate [cytosol] + H+ [cytosol] | several | - | dgoT | -
D-serine transport in via proton symport (periplasm) | H+ [periplasm] + D-Serine [periplasm] → H+ [cytosol] + D-Serine [cytosol] | several | - | cycA | -
Na+/Propionate symporter (periplasm) | Sodium [periplasm] + Propionate (n-C3:0) [periplasm] → Sodium [cytosol] + Propionate (n-C3:0) [cytosol] | several | - | putP | -
Orotate transport via proton symport (2 H) (periplasm) | 2 H+ [periplasm] + Orotate [periplasm] → 2 H+ [cytosol] + Orotate [cytosol] | several | - | dctA | -
D-Malate transport via proton symport (2 H) (periplasm) | 2 H+ [periplasm] + D-Malate [periplasm] → 2 H+ [cytosol] + D-Malate [cytosol] | several | - | dctA | -
Fructoselysine transport via proton symport (periplasm) | Fructoselysine [periplasm] + H+ [periplasm] → Fructoselysine [cytosol] + H+ [cytosol] | several | - | frlA | -
Psicoselysine transport via proton symport (periplasm) | H+ [periplasm] + Psicoselysine [periplasm] → H+ [cytosol] + Psicoselysine [cytosol] | several | - | frlA | -
Beta-alanine transport in via proton symport (periplasm) | Beta-Alanine [periplasm] + H+ [periplasm] → Beta-Alanine [cytosol] + H+ [cytosol] | several | - | cycA | -
D-alanine transport in via proton symport (periplasm) | D-Alanine [periplasm] + H+ [periplasm] → D-Alanine [cytosol] + H+ [cytosol] | several | - | cycA | -
L-galactonate transport via proton symport (periplasm) | L-Galactonate [periplasm] + H+ [periplasm] → L-Galactonate [cytosol] + H+ [cytosol] | several | - | lgoT | -
Thymine transport out via proton antiport (periplasm) | H+ [periplasm] + Thymine [cytosol] → H+ [cytosol] + Thymine [periplasm] | several | - | - | -
Ethanolamine transport in via proton symport | Ethanolamine [periplasm] + H+ [periplasm] → Ethanolamine [cytosol] + H+ [cytosol] | several | - | - | -
L-alanyl-L-glutamate transport in via proton symport (periplasm) | L-alanine-L-glutamate [periplasm] + H+ [periplasm] → L-alanine-L-glutamate [cytosol] + H+ [cytosol] | several | - | dtpA or dtpB or dtpC or dtpD | -
5-Methylthio-D-ribose transport via proton symport (periplasm) | 5-Methylthio-D-ribose [cytosol] + H+ [cytosol] → 5-Methylthio-D-ribose [periplasm] + H+ [periplasm] | several | - | - | -
L-alanyl-D-glutamate transport in via proton symport (periplasm) | L-alanine-D-glutamate [periplasm] + H+ [periplasm] → L-alanine-D-glutamate [cytosol] + H+ [cytosol] | several | - | dtpD or dtpA or dtpB or dtpC | -
3-hydroxypropionate transport via proton symport (periplasm) | 3-Hydroxypropanoate [cytosol] + H+ [cytosol] → 3-Hydroxypropanoate [periplasm] + H+ [periplasm] | several | - | - | -
Biotin transport via proton symport (periplasm) | Biotin [periplasm] + H+ [periplasm] → Biotin [cytosol] + H+ [cytosol] | several | - | - | -
2-Deoxy-D-glucose transport via PEP:Pyr PTS (periplasm) | 2 Deoxy D glucose [periplasm] + Phosphoenolpyruvate [cytosol] → 2 Deoxy D glucose 6 phosphate [cytosol] + Pyruvate [cytosol] | several | - | ptsH and manX and manZ and ptsI and manY | -
Arbutin transport via PEP:Pyr PTS (periplasm) | Arbutin [periplasm] + Phosphoenolpyruvate [cytosol] → Arbutin 6-phosphate [cytosol] + Pyruvate [cytosol] | several | - | (bglF and ptsI and ptsH) or (ascF and ptsI and ptsH) | -
Pyridoxal import | Pyridoxal [periplasm] → Pyridoxal [cytosol] | several | - | - | -
Na+/ 2,3-Dioxo-L-gulonate symport (periplasm) | 2,3-Dioxo-L-gulonate [periplasm] + Sodium [periplasm] → 2,3-Dioxo-L-gulonate [cytosol] + Sodium [cytosol] | several | - | yiaM and yiaO and yiaN | -
Pyridoxine import | Pyridoxine [periplasm] → Pyridoxine [cytosol] | several | - | - | -
Pyridoxamine import | Pyridoxamine [periplasm] → Pyridoxamine [cytosol] | several | - | - | -
Chitobiose transport via PEP:Pyr PTS (periplasm) | N,N'-diacetylchitobiose [periplasm] + Phosphoenolpyruvate [cytosol] → Diacetylchitobiose-6-phosphate [cytosol] + Pyruvate [cytosol] | several | - | chbB and chbC and chbA and ptsH and ptsI | -
F- efflux transport | Fluoride [cytosol] → Fluoride [periplasm] | several | - | crcB | -
2,3-dihydroxypropane 1-sulfonate transporter | 2,3-Dihydroxypropane-1-sulfonate [cytosol] → 2,3-Dihydroxypropane-1-sulfonate [periplasm] | several | - | yihP | -
Sulfoquinovose transporter | Sulphoquinovose [periplasm] → Sulphoquinovose [cytosol] | several | - | yihO | -
Sn-Glycerol 2-phosphate transport via ABC system (periplasm) | ATP [cytosol] + Glycerol 2-phosphate [periplasm] + H2O [cytosol] → ADP [cytosol] + Glycerol 2-phosphate [cytosol] + H+ [cytosol] + Phosphate [cytosol] | several | - | ugpC and ugpB and ugpE and ugpA | -
Cholate transport via proton antiport | Cholate c [cytosol] + H+ [periplasm] → Cholate c [periplasm] + H+ [cytosol] | several | - | mdtM | -
Cystine efflux transport | L Cystine [cytosol] → L Cystine [periplasm] | several | - | yijE | -
FAD transporter, periplasm | FAD [cytosol] → FAD [periplasm] | several | - | yeeO | -
Transport of poly-?-1,6-N-acetyl-D-glucosamine (poly-?-1,6-N-acetyl-D-glucosamine synthase) | Poly-?-1,6-N-acetyl-D-glucosamine [cytosol] → Poly-?-1,6-N-acetyl-D-glucosamine [periplasm] | several | - | pgaD and pgaC | -
4-hydroxybenzoate transport out via antiporter | 4-Hydroxybenzoate [cytosol] + H+ [periplasm] → 4-Hydroxybenzoate [periplasm] + H+ [cytosol] | several | - | aaeB and aaeA | -
Pseudouridine transport via permease | Pseudouridine [periplasm] → Pseudouridine [cytosol] | several | - | psuT | -
Methane Transport(periplasm) | Methane [cytosol] → Methane [periplasm] | several | - | - | -
1-O-methyl-Beta-D-glucuronate transport via proton symport (periplasm) | H+ [periplasm] + 1-O-methyl-Beta-D-glucuronate [periplasm] → H+ [cytosol] + 1-O-methyl-Beta-D-glucuronate [cytosol] | several | - | uidB | -
FMN transporter, periplasm | FMN [cytosol] → FMN [periplasm] | several | - | yeeO | -
Copper transport out via permease (no H+) | Cu+ [cytosol] → Cu+ [periplasm] | several | - | mscL or mscK or ynaI or ybdG or mscM or mscS or ybiO | -
Uric acid transporter | H+ [periplasm] + Urate [periplasm] → H+ [cytosol] + Urate [cytosol] | several | - | uacT | -
Methylpshophonic acid abc transporter | ATP [cytosol] + H2O [cytosol] + Methylphosphonic acid [periplasm] → ADP [cytosol] + H+ [cytosol] + Methylphosphonic acid [cytosol] + Phosphate [cytosol] | several | - | phnE1 and phnD and phnC | -
CO2 transporter via diffusion (periplasm) | CO2 [cytosol] → CO2 [periplasm] | several | - | - | -
H2O transport via diffusion (periplasm) | H2O [cytosol] → H2O [periplasm] | several | - | - | -
Succinate transport via proton symport (2 H) (periplasm) | 2 H+ [periplasm] + Succinate [periplasm] → 2 H+ [cytosol] + Succinate [cytosol] | several | - | dctA or satP | -
Succinate:fumarate antiporter (periplasm) | Fumarate [periplasm] + Succinate [cytosol] → Fumarate [cytosol] + Succinate [periplasm] | several | - | dcuB or dcuC or dcuA | -
Succinate:fumarate antiporter (periplasm) | Fumarate [cytosol] + Succinate [periplasm] → Fumarate [periplasm] + Succinate [cytosol] | several | - | - | -
Fumarate transport via proton symport (2 H) (periplasm) | Fumarate [periplasm] + 2 H+ [periplasm] → Fumarate [cytosol] + 2 H+ [cytosol] | several | - | dctA | -
Fumarate transport via diffusion in (periplasm) | Fumarate [cytosol] → Fumarate [periplasm] | several | - | - | -
Fumarate transport via proton symport (3 H) (periplasm) | Fumarate [periplasm] + 3 H+ [periplasm] → Fumarate [cytosol] + 3 H+ [cytosol] | several | - | dcuA or dcuB or dcuC | -
Fumarate transport via diffusion in (periplasm) | Fumarate [periplasm] → Fumarate [cytosol] | several | - | dauA | -
Tartrate/succinate antiporter (periplasm) | Succinate [cytosol] + L-tartrate [periplasm] → Succinate [periplasm] + L-tartrate [cytosol] | several | - | ttdT | -
Succintate transport via proton symport (3 H) (periplasm) | 3 H+ [periplasm] + Succinate [periplasm] → 3 H+ [cytosol] + Succinate [cytosol] | several | - | dcuB or dcuA | -
Citrate transport via succinate antiport (periplasm) | Citrate [periplasm] + Succinate [cytosol] → Citrate [cytosol] + Succinate [periplasm] | several | - | citT | -
Citrate transport out via proton antiport (periplasm) | Citrate [cytosol] + H+ [periplasm] → Citrate [periplasm] + H+ [cytosol] | several | - | - | -
Succinate transport via diffusion in (periplasm) | Succinate [periplasm] → Succinate [cytosol] | several | - | dauA | -
Succinate:aspartate antiporter (periplasm) | L-Aspartate [periplasm] + Succinate [cytosol] → L-Aspartate [cytosol] + Succinate [periplasm] | several | - | dcuA or dcuB or dcuC | -
Succinate:aspartate antiporter (periplasm) | L-Aspartate [cytosol] + Succinate [periplasm] → L-Aspartate [periplasm] + Succinate [cytosol] | several | - | - | -
L-aspartate transport via ABC system (periplasm) | L-Aspartate [periplasm] + ATP [cytosol] + H2O [cytosol] → ADP [cytosol] + L-Aspartate [cytosol] + H+ [cytosol] + Phosphate [cytosol] | several | 3.6.3.21 | gltJ and gltL and gltI and gltK | -
L-aspartate uptake via facillitated diffusion | L-Aspartate [cytosol] → L-Aspartate [periplasm] | several | - | - | -
L-aspartate transport in via proton symport (periplasm) | L-Aspartate [periplasm] + H+ [periplasm] → L-Aspartate [cytosol] + H+ [cytosol] | several | - | gltP | -
Aspartate transport via proton symport (2 H) (periplasm) | L-Aspartate [periplasm] + 2 H+ [periplasm] → L-Aspartate [cytosol] + 2 H+ [cytosol] | several | - | dctA | -
L-asparate transport via proton symport (3 H) (periplasm) | L-Aspartate [periplasm] + 3 H+ [periplasm] → L-Aspartate [cytosol] + 3 H+ [cytosol] | several | - | dcuA or dcuB | -
L-aspartate uptake via facillitated diffusion | L-Aspartate [periplasm] → L-Aspartate [cytosol] | several | - | dauA | -
Succinate:malate antiporter (periplasm) | L-Malate [periplasm] + Succinate [cytosol] → L-Malate [cytosol] + Succinate [periplasm] | several | - | dcuA or dcuB or dcuC | -
L-malate transport out via proton antiport (periplasm) | H+ [periplasm] + L-Malate [cytosol] → H+ [cytosol] + L-Malate [periplasm] | several | - | - | -
Malate transport via proton symport (2 H) (periplasm) | 2 H+ [periplasm] + L-Malate [periplasm] → 2 H+ [cytosol] + L-Malate [cytosol] | several | - | dctA | -
Succinate:malate antiporter (periplasm) | L-Malate [cytosol] + Succinate [periplasm] → L-Malate [periplasm] + Succinate [cytosol] | several | - | - | -
Malate transport via proton symport (3 H) (periplasm) | 3 H+ [periplasm] + L-Malate [periplasm] → 3 H+ [cytosol] + L-Malate [cytosol] | several | - | dcuB or dcuA | -
Succinate:D-tartrate antiporter (periplasm) | Succinate [cytosol] + D-tartrate [periplasm] → Succinate [periplasm] + D-tartrate [cytosol] | several | - | dcuB | -
Tartrate/succinate antiporter (periplasm) | Succinate [periplasm] + L-tartrate [cytosol] → Succinate [cytosol] + L-tartrate [periplasm] | several | - | - | -
Succinate transport via diffusion in (periplasm) | Succinate [cytosol] → Succinate [periplasm] | several | - | - | -
Succinate:D-tartrate antiporter (periplasm) | Succinate [periplasm] + D-tartrate [cytosol] → Succinate [cytosol] + D-tartrate [periplasm] | several | - | - | -
D-tartrate transport via proton symport (3 H) (periplasm) | 3 H+ [periplasm] + D-tartrate [periplasm] → 3 H+ [cytosol] + D-tartrate [cytosol] | several | - | dcuB | -
Thymidine transport in via proton symport (periplasm) | H+ [periplasm] + Thymidine [periplasm] → H+ [cytosol] + Thymidine [cytosol] | several | - | nupG or nupC | -
Thymidine transport in via proton symport (periplasm) | H+ [cytosol] + Thymidine [cytosol] → H+ [periplasm] + Thymidine [periplasm] | several | - | - | -
Thymidine transport in via proton symport (periplasm) | H+ [periplasm] + Thymidine [periplasm] → H+ [cytosol] + Thymidine [cytosol] | several | - | xapB | -
2-oxoglutarate reversible transport via symport (periplasm) | 2-Oxoglutarate [periplasm] + H+ [periplasm] → 2-Oxoglutarate [cytosol] + H+ [cytosol] | several | - | kgtP | -
2-oxoglutarate reversible transport via symport (periplasm) | 2-Oxoglutarate [cytosol] + H+ [cytosol] → 2-Oxoglutarate [periplasm] + H+ [periplasm] | several | - | - | -
L-threonine transport via ABC system (periplasm) | ATP [cytosol] + H2O [cytosol] + L-Threonine [periplasm] → ADP [cytosol] + H+ [cytosol] + Phosphate [cytosol] + L-Threonine [cytosol] | several | - | livM and livG and livJ and livH and livF | -
L-threonine efflux transport via proton antiport (periplasm) | H+ [periplasm] + L-Threonine [cytosol] → H+ [cytosol] + L-Threonine [periplasm] | several | - | rhtA or rhtC | -
L-threonine  via sodium symport (periplasm) | Sodium [periplasm] + L-Threonine [periplasm] → Sodium [cytosol] + L-Threonine [cytosol] | several | - | sstT | -
L-threonine reversible transport via proton symport (periplasm) | H+ [periplasm] + L-Threonine [periplasm] → H+ [cytosol] + L-Threonine [cytosol] | several | - | tdcC | -
Xanthine reversible transport (periplasm) | Xanthine [periplasm] → Xanthine [cytosol] | several | - | - | -
Xanthine reversible transport (periplasm) | Xanthine [cytosol] → Xanthine [periplasm] | several | - | - | -
Xanthine transport in via proton symport (periplasm) | H+ [periplasm] + Xanthine [periplasm] → H+ [cytosol] + Xanthine [cytosol] | several | - | xanQ or xanP or uacT | -
L-tryptophan reversible transport via proton symport (periplasm) | H+ [periplasm] + L-Tryptophan [periplasm] → H+ [cytosol] + L-Tryptophan [cytosol] | several | - | mtr or tnaB or aroP | -
L-tryptophan transport out (periplasm) | L-Tryptophan [cytosol] → L-Tryptophan [periplasm] | several | - | yddG | -
L-tryptophan reversible transport via proton symport (periplasm) | H+ [cytosol] + L-Tryptophan [cytosol] → H+ [periplasm] + L-Tryptophan [periplasm] | several | - | - | -
L-tyrosine reversible transport via proton symport (periplasm) | H+ [periplasm] + L-Tyrosine [periplasm] → H+ [cytosol] + L-Tyrosine [cytosol] | several | - | tyrP or aroP | -
L-tyrosine transport out (periplasm) | L-Tyrosine [cytosol] → L-Tyrosine [periplasm] | several | - | yddG | -
L-tyrosine reversible transport via proton symport (periplasm) | H+ [cytosol] + L-Tyrosine [cytosol] → H+ [periplasm] + L-Tyrosine [periplasm] | several | - | - | -
Uridine transport in via proton symport (periplasm) | H+ [periplasm] + Uridine [periplasm] → H+ [cytosol] + Uridine [cytosol] | several | - | nupG or nupC | -
Uridine transport in via proton symport (periplasm) | H+ [cytosol] + Uridine [cytosol] → H+ [periplasm] + Uridine [periplasm] | several | - | - | -
Uridine transport in via proton symport (periplasm) | H+ [periplasm] + Uridine [periplasm] → H+ [cytosol] + Uridine [cytosol] | several | - | xapB | -
L-valine transport via ABC system (periplasm) | ATP [cytosol] + H2O [cytosol] + L-Valine [periplasm] → ADP [cytosol] + H+ [cytosol] + Phosphate [cytosol] + L-Valine [cytosol] | several | - | livH and livM and livJ and livG and livF | -
L-valine transport out via proton antiport (periplasm) | H+ [periplasm] + L-Valine [cytosol] → H+ [cytosol] + L-Valine [periplasm] | several | - | (ygaH and ygaZ) or yjeH | -
L-valine reversible transport via proton symport (periplasm) | H+ [periplasm] + L-Valine [periplasm] → H+ [cytosol] + L-Valine [cytosol] | several | - | brnQ | -
Xanthosine transport via proton symport (periplasm) | H+ [periplasm] + Xanthosine [periplasm] → H+ [cytosol] + Xanthosine [cytosol] | several | - | xapB | -
Xanthosine transport via proton symport (periplasm) | H+ [cytosol] + Xanthosine [cytosol] → H+ [periplasm] + Xanthosine [periplasm] | several | - | - | -
Acetoacetate transport via proton symport  (periplasm) | Acetoacetate [periplasm] + H+ [periplasm] → Acetoacetate [cytosol] + H+ [cytosol] | several | - | atoE | -
Acetoacetate transport via proton symport  (periplasm) | Acetoacetate [cytosol] + H+ [cytosol] → Acetoacetate [periplasm] + H+ [periplasm] | several | - | - | -
L-arabinose transport via proton symport (periplasm) | L-Arabinose [periplasm] + H+ [periplasm] → L-Arabinose [cytosol] + H+ [cytosol] | several | - | araE | -
L-arabinose transport via proton antiport (periplasm) | L-Arabinose [cytosol] + H+ [periplasm] → L-Arabinose [periplasm] + H+ [cytosol] | several | - | ydeA | -
L-arabinose transport via ABC system (periplasm) | L-Arabinose [periplasm] + ATP [cytosol] + H2O [cytosol] → ADP [cytosol] + L-Arabinose [cytosol] + H+ [cytosol] + Phosphate [cytosol] | several | 3.6.3.17 | araH and araF and araG | -
L-arabinose transport via proton symport (periplasm) | L-Arabinose [cytosol] + H+ [cytosol] → L-Arabinose [periplasm] + H+ [periplasm] | several | - | - | -
Na+/Acetate symport (periplasm) | Acetate [periplasm] + Sodium [periplasm] → Acetate [cytosol] + Sodium [cytosol] | several | - | actP | -
Acetate reversible transport via proton symport (periplasm) | Acetate [cytosol] + H+ [cytosol] → Acetate [periplasm] + H+ [periplasm] | several | - | - | -
Acetate reversible transport via proton symport (periplasm) | Acetate [periplasm] + H+ [periplasm] → Acetate [cytosol] + H+ [cytosol] | several | - | satP | -
Adenine transport via proton symport (reversible) (periplasm) | Adenine [periplasm] + H+ [periplasm] → Adenine [cytosol] + H+ [cytosol] | several | - | xanP or adeP or adeQ | -
Adenine transport via proton symport (reversible) (periplasm) | Adenine [cytosol] + H+ [cytosol] → Adenine [periplasm] + H+ [periplasm] | several | - | - | -
Dihydroxyacetone transport via facilitated diffusion (periplasm) | Dihydroxyacetone [periplasm] → Dihydroxyacetone [cytosol] | several | - | - | -
Dihydroxyacetone transport via facilitated diffusion (periplasm) | Dihydroxyacetone [cytosol] → Dihydroxyacetone [periplasm] | several | - | - | -
L-arginine transport via ABC system (periplasm) | L-Arginine [periplasm] + ATP [cytosol] + H2O [cytosol] → ADP [cytosol] + L-Arginine [cytosol] + H+ [cytosol] + Phosphate [cytosol] | several | 3.6.3.21 | (hisQ and hisP and argT and hisM) or (artP and artJ and artI and artQ and artM) | -
L-arginine transport out via proton antiport (cytoplasm to periplasm) | L-Arginine [cytosol] + H+ [periplasm] → L-Arginine [periplasm] + H+ [cytosol] | several | - | argO | -
Arginine/agmatine antiport (periplasm) | Agmatine [cytosol] + L-Arginine [periplasm] → Agmatine [periplasm] + L-Arginine [cytosol] | several | - | adiC | -
Arginine/agmatine antiport (periplasm) | Agmatine [periplasm] + L-Arginine [cytosol] → Agmatine [cytosol] + L-Arginine [periplasm] | several | - | - | -
Arginine/ornithine antiporter (periplasm) | L-Arginine [periplasm] + Ornithine [cytosol] → L-Arginine [cytosol] + Ornithine [periplasm] | several | - | ydgI | -
Arginine/ornithine antiporter (periplasm) | L-Arginine [cytosol] + Ornithine [periplasm] → L-Arginine [periplasm] + Ornithine [cytosol] | several | - | - | -
Putrescine/ornithine antiporter (periplasm) | Ornithine [cytosol] + Putrescine [periplasm] → Ornithine [periplasm] + Putrescine [cytosol] | several | - | potE | -
Ornithine transport via ABC system (periplasm) | ATP [cytosol] + H2O [cytosol] + Ornithine [periplasm] → ADP [cytosol] + H+ [cytosol] + Ornithine [cytosol] + Phosphate [cytosol] | several | 3.6.3.21 | hisM and hisQ and hisP and argT | -
Putrescine/ornithine antiporter (periplasm) | Ornithine [periplasm] + Putrescine [cytosol] → Ornithine [cytosol] + Putrescine [periplasm] | several | - | - | -
Putrescine transport in via proton symport | H+ [periplasm] + Putrescine [periplasm] → H+ [cytosol] + Putrescine [cytosol] | several | - | potE or puuP or plaP | -
Putrescine transport via ABC system (periplasm) | ATP [cytosol] + H2O [cytosol] + Putrescine [periplasm] → ADP [cytosol] + H+ [cytosol] + Phosphate [cytosol] + Putrescine [cytosol] | several | 3.6.3.31 | (potF and potG and potI and potH) or (ydcS and ydcU and ydcT and ydcV) or (potB and potA and potC and potD) | -
Adenosine transport in via proton symport (periplasm) | Adenosine [periplasm] + H+ [periplasm] → Adenosine [cytosol] + H+ [cytosol] | several | - | nupG or nupC | -
Adenosine transport in via proton symport (periplasm) | Adenosine [cytosol] + H+ [cytosol] → Adenosine [periplasm] + H+ [periplasm] | several | - | - | -